572010.4 (emmamglass/ProbioticsAndWomensHealth): genome-scale metabolic model of Slackia isoflavoniconvertens
File 572010.4.sbml in the GitHub repository emmamglass/ProbioticsAndWomensHealth.

The model has 927 reactions, 1041 metabolites and 648 genes. Metabolites by compartment: cytosol 989, extracellular 52.
The model file names no subsystems; reactions are grouped by the subsystem or pathway that their identifiers have in BiGG, VMH, KEGG or MetaCyc, so a group may be only a fragment of its pathway.

Subsystems (reactions, genes):
- Reactions with no subsystem: 103, 83
- Purine metabolism: 76, 81
- Exchange and demand reactions: 53, 0
- Transport: 44, 0
- Pyrimidine metabolism: 40, 31
- Fatty acid biosynthesis: 34, 13
- Arginine and proline metabolism: 25, 24
- Glycolysis / Gluconeogenesis: 18, 23
- Cysteine and methionine metabolism: 17, 19
- Valine, leucine and isoleucine biosynthesis: 17, 9
- Glycine, serine and threonine metabolism: 16, 18
- Amino sugar and nucleotide sugar metabolism: 14, 15
- Pantothenate and CoA biosynthesis: 14, 13
- Phenylalanine metabolism: 14, 24
- Nicotinate and nicotinamide metabolism: 14, 13
- Lysine biosynthesis: 13, 20
- Histidine metabolism: 13, 15
- Alanine, aspartate and glutamate metabolism: 13, 20
- Pentose phosphate pathway: 13, 12
- Fatty acid elongation: 13, 2
- Phenylalanine, tyrosine and tryptophan biosynthesis: 12, 14
- Porphyrin and chlorophyll metabolism: 11, 16
- Terpenoid backbone biosynthesis: 11, 10
- Vitamin B6 metabolism: 11, 5
- Glycerophospholipid metabolism: 10, 8
- One carbon pool by folate: 10, 10
- Riboflavin metabolism: 10, 8
- Ubiquinone and other terpenoid-quinone biosynthesis: 10, 11
- Valine, leucine and isoleucine degradation: 10, 7
- Methane metabolism: 9, 13
- Folate biosynthesis: 9, 10
- Thiamine metabolism: 9, 8
- Pyruvate metabolism: 8, 12
- Fatty Acid Degradation: 8, 10
- Carotenoid biosynthesis: 8, 1
- Peptidoglycan biosynthesis: 7, 11
- Primary bile acid biosynthesis: 7, 2
- Glycerolipid metabolism: 6, 10
- Citrate cycle (TCA cycle): 6, 31
- Selenocompound metabolism: 6, 15
- Drug metabolism - other enzymes: 6, 8
- beta-Alanine metabolism: 6, 7
- Pentose and glucuronate interconversions: 6, 6
- Propanoate metabolism: 6, 6
- Benzoate degradation: 6, 6
- Glucosinolate biosynthesis: 6, 1
- Chlorocyclohexane and chlorobenzene degradation: 5, 2
- Nitrogen metabolism: 5, 13
- Glyoxylate and dicarboxylate metabolism: 5, 8
- Limonene and pinene degradation: 5, 6
- D-Alanine metabolism: 4, 5
- Sulfur metabolism: 4, 22
- Tryptophan metabolism: 4, 4
- Glutathione metabolism: 4, 2
- Fructose and mannose metabolism: 4, 4
- Chloroalkane and chloroalkene degradation: 4, 4
- Monoterpenoid biosynthesis: 4, 1
- Butanoate metabolism: 3, 5
- Galactose metabolism: 3, 4
- D-Glutamine and D-glutamate metabolism: 3, 4
- fatty acid beta-oxidation II (peroxisome): 3, 5
- Aminobenzoate degradation: 3, 3
- Taurine and hypotaurine metabolism: 3, 3
- Starch and sucrose metabolism: 3, 2
- Cyanoamino acid metabolism: 3, 2
- Lipopolysaccharide biosynthesis: 3, 3
- Drug metabolism - cytochrome P450: 3, 1
- phytyl diphosphate biosynthesis: 3, 2
- Aminoacyl-tRNA biosynthesis: 2, 3
- molybdenum cofactor biosynthesis: 2, 10
- D-Arginine and D-ornithine metabolism: 2, 1
- Fluorobenzoate degradation: 2, 2
- Toluene degradation: 2, 2
- Biotin metabolism: 2, 2
- Geraniol degradation: 2, 2
- Caprolactam degradation: 2, 5
- Streptomycin biosynthesis: 2, 2
- Carbon fixation in photosynthetic organisms: 2, 3
- Sphingolipid metabolism: 2, 2
- Naphthalene degradation: 2, 2
- Tyrosine metabolism: 2, 2
- pyoverdine I biosynthesis: 2, 0
- archaetidylserine and archaetidylethanolamine biosynthesis: 2, 0
- Ether lipid metabolism: 1, 1
- cyanate degradation: 1, 1
- Lysine degradation: 1, 1
- S-methyl-5'-thioadenosine degradation III: 1, 2
- N-Glycan biosynthesis: 1, 3
- Glycosphingolipid biosynthesis - ganglio series: 1, 1
- superpathway of seleno-compound metabolism: 1, 1
- unsaturated, even numbered fatty acid beta-oxidation: 1, 1
- Biosynthesis of unsaturated fatty acids: 1, 3
- itaconate biosynthesis II: 1, 1
- Phosphonate and phosphinate metabolism: 1, 1
- Penicillin and cephalosporin biosynthesis: 1, 1
- Biosynthesis of ansamycins: 1, 2
- Ascorbate and aldarate metabolism: 1, 1
- Butirosin and neomycin biosynthesis: 1, 2
- Styrene degradation: 1, 1
- superpathway of (Kdo)2-lipid A biosynthesis: 1, 1
- Phenylpropanoid biosynthesis: 1, 1
- lactose degradation II: 1, 1
- Tropane, piperidine and pyridine alkaloid biosynthesis: 1, 1
- Metabolism of xenobiotics by cytochrome P450: 1, 1
- Retinol metabolism: 1, 1
- enterobacterial common antigen biosynthesis: 1, 1
- Steroid hormone biosynthesis: 1, 1
- L-methionine biosynthesis IV (archaea): 1, 0
- nitrogen fixation II (flavodoxin): 1, 0
- 4-aminophenol degradation: 1, 0
- oleoresin monoterpene volatiles biosynthesis: 1, 0
- iron reduction and absorption: 1, 0
- poly(ribitol phosphate) wall teichoic acid biosynthesis I (B. subtilis): 1, 0
- 9-decynoate biosynthesis: 1, 0
- L-lysine biosynthesis I: 1, 0
- TCA cycle VII (acetate-producers): 1, 0
- nitrate reduction V (assimilatory): 1, 0
- nitrate reduction I (denitrification): 1, 0
- nitrite-dependent anaerobic methane oxidation: 1, 0
- rubber biosynthesis: 1, 0
- Bisphenol degradation: 1, 0

Biomass reaction Biomass Reaction: 0.4 Protein biosynthesis + 0.15 RNA transcription + 0.05 DNA replication + 0.05 Lipid + 0.2 Cell Wall polymer + 0.2 Cofactor Pool + 20 H2O + 20 ATP => Biomass + 20 ADP + 20 Phosphate